Path2Models BMID000000141396: Alanine, aspartate and glutamate metabolism
Organism: Liberibacter asiaticus (strain psy62)
15 reactions and 14 genes.
The model assigns no subsystems; reactions are grouped by the KEGG pathway of their KEGG reaction, so a group may be only a fragment of its pathway. Arrows are two-way because the pipeline did not curate directions.

1. 5-phosphoribosylamine:diphosphate phospho-alpha-D-ribosyltransferase (glutamate-amidating), EC 2.4.2.14
   H2O + L-glutamine zwitterion + 5-phosphoribosyl diphosphate <=> diphosphate(3-) + 5-phosphonato-D-ribosylaminium(1-) + L-glutamate  (intracellular)
   Genes: CLIBASIA_01105

2. hydrogen-carbonate:L-glutamine amido-ligase (ADP-forming, carbamate-phosphorylating), EC 6.3.5.5
   H2O + 2 ATP + L-glutamine zwitterion + bicarbonate <=> 2 H(+) + carbamoyl phosphate(2-) + 2 ADP + L-glutamate + phosphate  (intracellular)
   Genes: CLIBASIA_01525 or CLIBASIA_01620

3. carbamoyl-phosphate:L-aspartate carbamoyltransferase, EC 2.1.3.2
   H(+) + N-carbamoyl-L-aspartate(2-) + phosphate <=> carbamoyl phosphate(2-) + L-aspartate(1-)  (intracellular)
   Genes: CLIBASIA_00925

4. IMP:L-aspartate ligase (GDP-forming), EC 6.3.4.4
   H(+) + IMP(2-) + L-aspartate(1-) + GTP <=> 2 H(+) + GDP(2-) + N(6)-(1,2-dicarboxylatoethyl)-AMP(4-) + phosphate  (intracellular)
   Genes: CLIBASIA_02500

5. N6-(1,2-dicarboxyethyl)AMP AMP-lyase (fumarate-forming), EC 4.3.2.2
   AMP + fumarate(2-) <=> N(6)-(1,2-dicarboxylatoethyl)-AMP(4-)  (intracellular)
   Genes: CLIBASIA_04375

6. L-Aspartate:2-oxoglutarate aminotransferase, EC 2.6.1.1
   oxaloacetate + L-glutamate <=> 2-oxoglutarate + L-aspartate(1-)  (intracellular)
   Genes: CLIBASIA_02445

7. L-glutamate:NAD+ oxidoreductase (deaminating), EC 1.4.1.2, 1.4.1.3, 1.4.1.4
   H2O + NAD(+) + L-glutamate <=> H(+) + NADH(2-) + NH4(+) + 2-oxoglutarate  (intracellular)
   Genes: CLIBASIA_02745 or CLIBASIA_02445

8. L-glutamate:NAD+ oxidoreductase (transaminating), EC 1.4.1.14
   H(+) + NADH(2-) + 2-oxoglutarate + L-glutamine zwitterion <=> NAD(+) + 2 L-glutamate  (intracellular)
   Genes: CLIBASIA_02445 or CLIBASIA_02745

9. L-Glutamate:ammonia ligase (ADP-forming), EC 6.3.1.2
   H(+) + L-glutamine zwitterion + ADP + phosphate <=> NH4(+) + ATP + L-glutamate  (intracellular)
   Genes: CLIBASIA_00340 or CLIBASIA_01950 or CLIBASIA_00345

10. L-Glutamine amidohydrolase, EC 1.4.1.13, 1.4.7.1, 3.5.1.2, 3.5.1.38, 4.3.3.6, 6.3.5.4, 6.3.5.5
   H2O + L-glutamine zwitterion <=> NH4(+) + L-glutamate  (intracellular)
   Genes: CLIBASIA_00345 or CLIBASIA_00340 or CLIBASIA_01950

11. L-glutamine:D-fructose-6-phosphate isomerase (deaminating), EC 2.6.1.16
   L-glutamine zwitterion + beta-D-fructofuranose 6-phosphate(2-) <=> 2-ammonio-2-deoxy-D-glucopyranose 6-phosphate(1-) + L-glutamate  (intracellular)
   Genes: CLIBASIA_04210

12. L-Glutamate:NADP+ oxidoreductase (transaminating), EC 1.4.1.13
   H(+) + 2-oxoglutarate + L-glutamine zwitterion + NADPH <=> NADP(+) + 2 L-glutamate  (intracellular)
   Genes: CLIBASIA_02445 or CLIBASIA_02745

13. L-Glutamate:NADP+ oxidoreductase (deaminating), EC 1.4.1.13, 1.4.1.2, 1.4.1.3, 1.4.1.4
   H2O + NADP(+) + L-glutamate <=> H(+) + NH4(+) + 2-oxoglutarate + NADPH  (intracellular)
   Genes: CLIBASIA_02445 or CLIBASIA_02745

14. L-Citrulline:L-aspartate ligase (AMP-forming), EC 6.3.4.5
   H(+) + diphosphate(3-) + AMP + (N(omega)-L-arginino)succinate(1-) <=> L-citrulline zwitterion + ATP + L-aspartate(1-)  (intracellular)
   Genes: CLIBASIA_00595

15. 2-(Nomega-L-arginino)succinate arginine-lyase (fumarate-forming), EC 4.3.2.1
   L-argininium(1+) + fumarate(2-) <=> (N(omega)-L-arginino)succinate(1-)  (intracellular)
   Genes: CLIBASIA_01275

Genes: CLIBASIA_01105, CLIBASIA_04375, CLIBASIA_02500, CLIBASIA_01525, CLIBASIA_01620, CLIBASIA_00925, CLIBASIA_02445, CLIBASIA_00595, CLIBASIA_01275, CLIBASIA_02745, CLIBASIA_00340, CLIBASIA_01950, CLIBASIA_00345, CLIBASIA_04210